# Nitrogen cycle - Cicer arietinum (chickpea)
KEGG pathway cam01310
Organism: Cicer arietinum (chickpea) (Eukaryotes > Plants > Eudicots > Pea family)
Derived from the reference map by orthology, which does not show that the pathway is active here.
Class: Pathway map

Assimilatory nitrate reduction, nitrate => ammonia (module M00531, complete in this genome)
1. Nitrate => Nitrite. Nitrite + NAD+ + H2O <=> Nitrate + NADH + H+ (R00794, EC 1.7.1.1, 1.7.1.2). Catalysed by nitrate reductase (NAD(P)H): 101498580, 101509314. Alternatively: Nitrite + NADP+ + H2O <=> Nitrate + NADPH + H+ (R00796, EC 1.7.1.2, 1.7.1.3). Catalysed by nitrate reductase (NAD(P)H): 101498580, 101509314.
2. Nitrite => Ammonia. Ammonia + 2 H2O + 6 Oxidized ferredoxin <=> Nitrite + 6 Reduced ferredoxin + 6 H+ (R00790, EC 1.7.7.1). Catalysed by ferredoxin-nitrite reductase: 101501715.

Modules complete in this genome
  Assimilatory nitrate reduction, nitrate => ammonia (M00531)
